KBase model GCF_000832605.1: D-Alanine metabolism
Organism: Bacillus mycoides
3 reactions and 5 genes.
The model file names no subsystems; reactions are grouped by the subsystem or pathway that their identifiers have in BiGG, VMH, KEGG or MetaCyc, so a group may be only a fragment of its pathway.

reaction | equation | compartment | EC | gene rule | PMID
rxn00283_c0: alanine racemase | L-Alanine ⇌ D-Alanine | cytosol | 5.1.1.1 | BG05_RS26115 and BG05_RS21170 and BG05_RS03065 | -
rxn00849_c0: D-Alanine:2-oxoglutarate aminotransferase | 2-Oxoglutarate + D-Alanine ⇌ Pyruvate + D-Glutamate | cytosol | 2.6.1.21 | BG05_RS20515 and BG05_RS05910 | -
rxn00851_c0: D-AlanineD-Alanine ligase (ADP-forming) | ATP + 2 D-Alanine → ADP + Phosphate + H+ + Ala-Ala | cytosol | 6.3.2.4 | - | -